4-aminobutanoate degradation V in an organism or community that the file does not name
Subsystem of filtered-Reactions.tbl (DriesClose/Validation-PaRMMoSaHN), a genome-scale metabolic model of an organism or community that the file does not name. It holds 10 reactions and 8 genes.

1. 4-Hydroxybutanoate:NAD+ oxidoreductase (rxn01201_c0), EC 1.1.1.61
   NAD + 4-Hydroxybutanoate ⇌ H+ + NADH + 4-Oxobutanoate  (cytosol)
   Genes: BCPNCO_08160

2. 4-Aminobutanoate:2-oxoglutarate aminotransferase (rxn01204_c0), EC 2.6.1.19
   2-Oxoglutarate + GABA ⇌ L-Glutamate + 4-Oxobutanoate  (cytosol)
   Genes: BCPNCO_02075 or BCPNCO_07445 or BCPNCO_12225

3. L-Glutamate:NAD+ oxidoreductase (deaminating) (rxn00182_c0), EC 1.4.1.2
   H2O + NAD + L-Glutamate ⇌ H+ + NH3 + NADH + 2-Oxoglutarate  (cytosol)
   Genes: BCPNCO_03940

4. beta-alanine:2-oxoglutarate aminotransferase (rxn00657_c0), EC 2.6.1.19
   2-Oxoglutarate + beta-Alanine ⇌ L-Glutamate + 3-Oxopropanoate  (cytosol)

5. Butyryl-CoA dehydrogenase (Etf complex) (rxn90001_c0), EC 1.3.1.109
   2 NADH + Crotonyl-CoA + 2 Oxidizedferredoxin → 2 NAD + Butyryl-CoA + 2 Reducedferredoxin  (cytosol)
   Genes: BCPNCO_12975 or BCPNCO_13890

6. Butanoyl-CoA:acetate CoA-transferase (rxn00875_c0), EC 2.8.3.1, 2.8.3.8
   Acetate + Butyryl-CoA ⇌ Acetyl-CoA + Butyrate  (cytosol)
   Genes: BCPNCO_19945

7. Acetoacetyl-CoA:acetate CoA-transferase (rxn00990_c0), EC 2.8.3.1, 2.8.3.8
   Acetoacetyl-CoA + Acetate ⇌ Acetyl-CoA + Acetoacetate  (cytosol)
   Genes: BCPNCO_19945

8. 3-hydroxy-5-oxohexanoyl-CoA:acetate CoA-transferase (rxn07623_c0), EC 2.8.3.1, 2.8.3.8
   H+ + Acetyl-CoA + 3-Hydroxy-5-oxohexanoate ⇌ Acetate + 3-Hydroxy-5-oxohexanoyl-CoA  (cytosol)
   Genes: BCPNCO_19945

9. Acyl-CoA:acetate CoA-transferase (rxn05833_c0), EC 2.8.3.1, 2.8.3.8
   Acetate + Acyl-CoA → H+ + Acetyl-CoA + Alkanate  (cytosol)
   Genes: BCPNCO_19945

10. Acetyl-CoA:hexanoate-CoA transferase (rxn08733_c0), EC 2.8.3.1, 2.8.3.8
   Acetyl-CoA + Hexanoate ⇌ Acetate + Hexanoyl-CoA  (cytosol)
   Genes: BCPNCO_19945